158879.11 (emmamglass/PATHGENN): Pyruvate metabolism
Organism: Staphylococcus aureus subsp. aureus N315
14 reactions and 28 genes.
The model file names no subsystems; reactions are grouped by the subsystem or pathway that their identifiers have in BiGG, VMH, KEGG or MetaCyc, so a group may be only a fragment of its pathway.
Gene identifiers with a prefix, such as xbo:XBJ1_2174, appear to be sequence matches in KEGG and can belong to other species.

1. (R)-S-Lactoylglutathione methylglyoxal-lyase (isomerizing) (rxn38132_c), EC 4.4.1.5
   (R)-S-Lactoylglutathione ⇌ GSH + 2-Oxopropanal  (cytosol)
   Genes: xbo:XBJ1_2174 or cohn:KCTCHS21_57290 or sam:MW1463

2. Glyoxalase Ii (rxn33079_c), EC 3.1.2.6
   H2O + (R)-S-Lactoylglutathione ⇌ D-Lactate + GSH + H+  (cytosol)
   Genes: pnp:IJ22_35160 or sav:SAV0046 or sha:SH1371 or fsi:Flexsi_0903 or sav:SAV0087 or sau:SA1375 or suw:SATW20_00780 or phx:KGNDJEFE_00345 or myg:ASO20_01050 or stha:NCTC11429_00631

3. D-Lactate Dehydrogenase (rxn34235_c), EC 1.1.1.28
   NAD + D-Lactate ⇌ NADH + Pyruvate + H+  (cytosol)
   Genes: sah:SaurJH1_2599 or sau:SA2346

4. Pyruvate:oxygen 2-oxidoreductase (phosphorylating) (rxn00152_c), EC 1.2.3.3
   O2 + Phosphate + Pyruvate + H+ → H2O2 + Acetylphosphate + CO2  (cytosol)
   Genes: sau:SA2327

5. Acylphosphatase (rxn34196_c), EC 3.6.1.7
   H2O + Acetylphosphate → Phosphate + Acetate + H+  (cytosol)
   Genes: sau:SA1236

6. Acetyl-CoA:propanoate CoA-transferase (rxn00677_c), EC 2.8.3.1
   Propionate + Acetyl-CoA ⇌ Propionyl-CoA + Acetate  (cytosol)
   Genes: sav:SAV0235

7. ATP:acetate adenylyltransferase (rxn32413_c), EC 6.2.1.1
   ATP + Acetate → Acetyl adenylate + PPi  (cytosol)
   Genes: lok:Loa_02491 or sau:SA1554 or sau:SA2402

8. Acetyl Adenylate:Coa Acetyltransferase (rxn33484_c), EC 6.2.1.1
   CoA + Acetyl adenylate ⇌ AMP + Acetyl-CoA + H+  (cytosol)
   Genes: lok:Loa_02491 or sau:SA1554 or sau:SA2402

9. Pyruvate Formate Lyase (rxn34258_c), EC 2.3.1.54
   CoA + Pyruvate ⇌ Acetyl-CoA + Formate  (cytosol)
   Genes: sau:SA0218

10. NTP:pyruvate O2-phosphotransferase (rxn01667_c), EC 2.7.1.40
   NTP + Pyruvate ⇌ NDP + Phosphoenolpyruvate + H+  (cytosol)
   Genes: sau:SA1520

11. 'malic' enzyme (rxn37872_c), EC 1.1.1.38, 1.1.1.39
   NAD + L-Malate ⇌ NADH + CO2 + Pyruvate  (cytosol)
   Genes: sau:SA1524

12. (R)-Lactate Hydro-Lyase (rxn08659_c), EC 4.2.1.130
   H2O + 2-Oxopropanal → H+ + D-Lactate  (cytosol)
   Genes: sau:SA0509

13. D-Lactaldehyde Dehydrogenase (rxn33207_c), EC 1.1.1.21, 1.1.1.78, 1.1.1.79
   D-Lactaldehyde + NAD ⇌ NADH + H+ + 2-Oxopropanal  (cytosol)
   Genes: bpf:BpOF4_16080

14. (S)-Malate:(acceptor) oxidoreductase (rxn00935_c), EC 1.1.5.4
   FAD + L-Malate ⇌ Oxaloacetate + FADH2  (cytosol)
   Genes: sau:SA2155 or sau:SA2400

Genes: xbo:XBJ1_2174, cohn:KCTCHS21_57290, sam:MW1463, pnp:IJ22_35160, sav:SAV0046, sha:SH1371, fsi:Flexsi_0903, sav:SAV0087, sau:SA1375, suw:SATW20_00780, phx:KGNDJEFE_00345, myg:ASO20_01050, stha:NCTC11429_00631, sav:SAV0235, lok:Loa_02491, sau:SA1554, sau:SA2402, sau:SA2327, sau:SA2155, sau:SA2400, sau:SA1520, sau:SA1236, sau:SA0509, sau:SA0218, bpf:BpOF4_16080, sah:SaurJH1_2599, sau:SA2346, sau:SA1524